Phosphonate and phosphinate metabolism in Escherichia coli O18:K1:H7 (strain IHE3034 / ExPEC)
Subsystem of Path2Models BMID000000142367, a genome-scale metabolic model of Escherichia coli O18:K1:H7 (strain IHE3034 / ExPEC). It holds 6 reactions and 9 genes.
The model assigns no subsystems; reactions are grouped by the KEGG pathway of their KEGG reaction, so a group may be only a fragment of its pathway. Arrows are two-way because the pipeline did not curate directions.

reaction | equation | compartment | EC | gene rule | PMID
Phosphonoacetate phosphonohydrolase | H2O + hydrogen phosphonatoacetate(2-) <=> H(+) + acetate + phosphate | intracellular | 3.11.1.2 | ECOK1_4620 | -
acetyl-CoA:demethylphosphinothricin N-acetyltransferase | H(+) + CoA + N-acetyl demethylphosphinothricin <=> acetyl-CoA(4-) + demethyl-phosphinothricin | intracellular | 2.3.1.- | ECOK1_1611 | -
RXN0-6732.c | H(+) + methylphosphonate + ATP <=> alpha-D-ribose 1-methylphosphonate 5-triphosphate + adenine | intracellular | 2.7.8.37 | ECOK1_4609 or ECOK1_4612 or ECOK1_4613 or ECOK1_4614 | -
RXN0-6733.c | 2 H(+) + diphosphate(3-) + alpha-D-ribose 1-methylphosphonate 5-phosphate <=> alpha-D-ribose 1-methylphosphonate 5-triphosphate + H2O | intracellular | 3.6.1.63 | ECOK1_4608 | -
alpha-D-Ribose 1-methylphosphonate 5-phosphate <=> alpha-D-Ribose-1,2-cyclic-phosphate-5-phosphate + Methane | alpha-D-ribose 1-methylphosphonate 5-phosphate <=> kegg_C20440 + methane | intracellular | 4.7.1.1 | ECOK1_4611 | -
alpha-D-Ribose-1,2-cyclic-phosphate-5-phosphate + H2O <=> D-Ribose 1,5-bisphosphate | kegg_C20440 + H2O <=> alpha-D-ribose 1,5-bisphosphate | intracellular | 3.1.4.55 | ECOK1_4605 | -

Genes: ECOK1_4620, ECOK1_1611, ECOK1_4609, ECOK1_4612, ECOK1_4613, ECOK1_4614, ECOK1_4608, ECOK1_4611, ECOK1_4605